phaeogem Ectocarpus sp6 SP: acetylene degradation
Organism: Ectocarpus
3 reactions and 12 genes.

1. ATP:acetate phosphotransferase
   ATP + acetate <=> ADP + acetyl phosphate  (cytosol)
   Genes: Ecto_sp6_S_contig3_9023_1

2. Acetyl-CoA:orthophosphate acetyltransferase
   phosphate + acetyl-CoA <=> acetyl phosphate + coenzyme A  (cytosol)
   Genes: (Ecto_sp6_S_contig75_16601_1) or (Ecto_sp6_S_contig71_16273_1)

3. alcohol dehydrogenase (NAD+)
   ethanol + NAD+ <=> acetaldehyde + NADH + H+  (cytosol)
   Genes: (Ecto_sp6_S_contig13_2835_1) or (Ecto_sp6_S_contig309_9354_1 and Ecto_sp6_S_contig83_17520_1) or (Ecto_sp6_S_contig8_17237_1) or (Ecto_sp6_S_contig24_7471_1) or (Ecto_sp6_S_contig146_3846_1) or (Ecto_sp6_S_contig100_725_1) or (Ecto_sp6_S_contig8_17236_1) or (Ecto_sp6_S_contig5_13183_1) or (Ecto_sp6_S_contig8_17236_1 and Ecto_sp6_S_contig8_17237_1)

Genes: Ecto_sp6_S_contig3_9023_1, Ecto_sp6_S_contig13_2835_1, Ecto_sp6_S_contig309_9354_1, Ecto_sp6_S_contig83_17520_1, Ecto_sp6_S_contig8_17237_1, Ecto_sp6_S_contig24_7471_1, Ecto_sp6_S_contig146_3846_1, Ecto_sp6_S_contig100_725_1, Ecto_sp6_S_contig8_17236_1, Ecto_sp6_S_contig5_13183_1, Ecto_sp6_S_contig75_16601_1, Ecto_sp6_S_contig71_16273_1